Cardiolipin Biosynthesis CL(15:0/16:0/i-20:0/i-22:0) (SMP0204896)

Organism: Homo sapiens
Category: Metabolite Pathway / Metabolic

Reactions among these elements:
1. Dihydroxyacetone phosphate + NADH => Glycerol 3-phosphate + NAD; catalysed by Glycerol-3-phosphate dehydrogenase [NAD(+)], cytoplasmic (GPD1)
2. CDP-DG(15:0/16:0) + Glycerol 3-phosphate => PGP(15:0/16:0) + Cytidine monophosphate; catalysed by CDP-diacylglycerol--glycerol-3-phosphate 3-phosphatidyltransferase, mitochondrial
3. Pentadecanoyl-CoA + Glycerol 3-phosphate => Coenzyme A + LysoPA(15:0/0:0); catalysed by Glycerol-3-phosphate acyltransferase (GPAM), glycerol-3-phosphate acyltransferase

Proteins:
Glycerol-3-phosphate dehydrogenase [NAD(+)], cytoplasmic (GPD1, P21695); 1-Acyl-sn-glycerol-3-phosphate acyltransferase epsilon (AGPAT5, Q9NUQ2); Phosphatidate cytidylyltransferase 2 (CDS2, O95674); CDP-diacylglycerol--glycerol-3-phosphate 3-phosphatidyltransferase, mitochondrial (PGS1, Q32NB8); Phosphatidylglycerophosphatase and protein-tyrosine phosphatase 1 (PTPMT1, Q8WUK0); Cardiolipin synthase (CRLS1, Q9UJA2); Glycerol-3-phosphate acyltransferase

Genes in the diagram:
GPAM

Metabolites:
CDP-DG(15:0/16:0); CDP-DG(i-20:0/i-22:0); Coenzyme A; Cytidine monophosphate; Cytidine triphosphate; Dihydroxyacetone phosphate; Glycerol 3-phosphate; Hydrogen Ion; LysoPA(15:0/0:0); NAD; NADH; PA(15:0/16:0); Pentadecanoyl-CoA; PG(16:0/16:0); PGP(15:0/16:0); Phosphate; Pyrophosphate; Water

Description:
Cardiolipin (CL) is an important component of the inner mitochondrial membrane where it constitutes about 20% of the total lipid composition. It is essential for the optimal function of numerous enzymes that are involved in mitochondrial energy metabolism (Wikipedia). Cardiolipin biosynthesis occurs mainly in the mitochondria, but there also exists an alternative synthesis route for CDP-diacylglycerol that takes place in the endoplasmic reticulum. This second route may supplement this pathway. All membrane-localized enzymes are coloured dark green in the image. First, dihydroxyacetone phosphate (or glycerone phosphate) from glycolysis is used by the cytosolic enzyme glycerol-3-phosphate dehydrogenase [NAD(+)] to synthesize sn-glycerol 3-phosphate. Second, the mitochondrial outer membrane enzyme glycerol-3-phosphate acyltransferase esterifies an acyl-group to the sn-1 position of sn-glycerol 3-phosphate to form 1-acyl-sn-glycerol 3-phosphate (lysophosphatidic acid or LPA). Third, the enzyme 1-acyl-sn-glycerol-3-phosphate acyltransferase converts LPA into phosphatidic acid (PA or 1,2-diacyl-sn-glycerol 3-phosphate) by esterifying an acyl-group to the sn-2 position of the glycerol backbone. PA is then transferred to the inner mitochondrial membrane to continue cardiolipin synthesis. Fourth, magnesium-dependent phosphatidate cytidylyltransferase catalyzes the conversion of PA into CDP-diacylglycerol. Fifth, CDP-diacylglycerol--glycerol-3-phosphate 3-phosphatidyltransferase synthesizes phosphatidylglycerophosphate (PGP). Sixth, phosphatidylglycerophosphatase and protein-tyrosine phosphatase dephosphorylates PGP to form phosphatidylglycerol (PG). Last, cardiolipin synthase catalyzes the synthesis of cardiolipin by transferring a phosphatidyl group from a second CDP-diacylglycerol to PG. It requires a divalent metal cation cofactor.

References:
PMID 16678169, PMID 21173190, PMID 22409430, PMID 16460752, PMID 24549054, PMID 7772607, PMID 14702039, PMID 17974005